Viral life cycle - HIV-1 - Chryseobacterium sp.
KEGG pathway chra03250
Organism: Chryseobacterium sp. (Prokaryotes > Bacteria > Bacteroidota > Chryseobacterium)
Genes are placed on KEGG's reference pathway by orthology. The organism may not use every step.
Only part of this genome's gene assignments is listed here.
Class: Genetic Information Processing > Information processing in viruses

[Genes]
F7R58_06535: peptidylprolyl isomerase [K03767; EC 5.2.1.8]
